One subsystem of Lactobacillus plantarum strain NAB2 (Tjmoutinho/Lactobacillus), a genome-scale metabolic model of Lactiplantibacillus plantarum: 3 reactions and 2 genes.
The model file names no subsystems; reactions are grouped by the subsystem or pathway that their identifiers have in BiGG, VMH, KEGG or MetaCyc, so a group may be only a fragment of its pathway.

1. Acylamide aminohydrolase, EC 3.5.1.4
   H2O + Benzamide -> NH3 + Benzoate  (cytosol)
   Genes: 1590_._200_._peg_._1089

2. rxn03721, EC 3.1.8.1
   H2O + DNTP <-> H+ + PNP + DETP  (cytosol)
   Genes: 1590_._200_._peg_._2050

3. rxn03837, EC 3.1.8.1
   H2O + Paraoxon <-> H+ + PNP + Diethylphosphoric acid  (cytosol)
   Genes: 1590_._200_._peg_._2050

Genes: 1590_._200_._peg_._1089, 1590_._200_._peg_._2050

Subsystem: Aminobenzoate degradation